A KEGG organism pathway
Organism: Aeromonas hydrophila YL17 (Prokaryotes > Bacteria > other Gammaproteobacteria > Aeromonas)
Derived from the reference map by orthology, which does not show that the pathway is active here.

Reaction sequence 1
1) Pyruvate => (S)-2-Acetolactate. (S)-2-Acetolactate + CO2 <=> 2 Pyruvate (R00226, EC 2.2.1.6). Catalysed by acetolactate synthase I/II/III large subunit: AI20_14810, AI20_20020, AI20_13590; acetolactate synthase I/III small subunit: ilvH (AI20_14805); acetolactate synthase II small subunit: AI20_20025.
2) (S)-2-Acetolactate <=> 3-Hydroxy-3-methyl-2-oxobutanoic acid (R05071, EC 1.1.1.86). Catalysed by ketol-acid reductoisomerase: AI20_18740.
3) 3-Hydroxy-3-methyl-2-oxobutanoic acid <=> (R)-2,3-Dihydroxy-3-methylbutanoate. (R)-2,3-Dihydroxy-3-methylbutanoate + NADP+ <=> 3-Hydroxy-3-methyl-2-oxobutanoic acid + NADPH + H+ (R04440, EC 1.1.1.86). Catalysed by ketol-acid reductoisomerase: AI20_18740.
- Alternative to steps 2-3: (S)-2-Acetolactate => (R)-2,3-Dihydroxy-3-methylbutanoate. (R)-2,3-Dihydroxy-3-methylbutanoate + NADP+ <=> (S)-2-Acetolactate + NADPH + H+ (R04439, EC 1.1.1.86). Catalysed by ketol-acid reductoisomerase: AI20_18740.
4) (R)-2,3-Dihydroxy-3-methylbutanoate => 3-Methyl-2-oxobutanoic acid. (R)-2,3-Dihydroxy-3-methylbutanoate <=> 3-Methyl-2-oxobutanoic acid + H2O (R04441, EC 4.2.1.9). Catalysed by dihydroxy-acid dehydratase: AI20_20035.
5) 3-Methyl-2-oxobutanoic acid => L-Valine. L-Valine + 2-Oxoglutarate <=> 3-Methyl-2-oxobutanoic acid + L-Glutamate (R01214, EC 2.6.1.42). Catalysed by branched-chain amino acid aminotransferase: AI20_20030.
6) New starting compound: 2-Oxobutanoate => (S)-2-Aceto-2-hydroxybutanoate. Pyruvate + 2-Oxobutanoate <=> (S)-2-Aceto-2-hydroxybutanoate + CO2 (R08648, EC 2.2.1.6). Catalysed by acetolactate synthase I/II/III large subunit: AI20_14810, AI20_20020, AI20_13590; acetolactate synthase I/III small subunit: ilvH; acetolactate synthase II small subunit: AI20_20025.
7) (S)-2-Aceto-2-hydroxybutanoate <=> (R)-3-Hydroxy-3-methyl-2-oxopentanoate (R05069, EC 1.1.1.86). Catalysed by ketol-acid reductoisomerase: AI20_18740.
8) (R)-3-Hydroxy-3-methyl-2-oxopentanoate <=> (R)-2,3-Dihydroxy-3-methylpentanoate. (R)-2,3-Dihydroxy-3-methylpentanoate + NADP+ <=> (R)-3-Hydroxy-3-methyl-2-oxopentanoate + NADPH + H+ (R05068, EC 1.1.1.86). Catalysed by ketol-acid reductoisomerase: AI20_18740.
9) (R)-2,3-Dihydroxy-3-methylpentanoate => (S)-3-Methyl-2-oxopentanoic acid. (R)-2,3-Dihydroxy-3-methylpentanoate <=> (S)-3-Methyl-2-oxopentanoic acid + H2O (R05070, EC 4.2.1.9). Catalysed by dihydroxy-acid dehydratase: AI20_20035.
10) (S)-3-Methyl-2-oxopentanoic acid => L-Isoleucine. L-Isoleucine + 2-Oxoglutarate <=> (S)-3-Methyl-2-oxopentanoic acid + L-Glutamate (R02199, EC 2.6.1.42). Catalysed by branched-chain amino acid aminotransferase: AI20_20030.

Reaction sequence 2
1) 3-Methyl-2-oxobutanoic acid + Acetyl-CoA => alpha-Isopropylmalate. alpha-Isopropylmalate + CoA <=> Acetyl-CoA + 3-Methyl-2-oxobutanoic acid + H2O (R01213, EC 2.3.3.13). Catalysed by 2-isopropylmalate synthase: AI20_14835, AI20_05820.
2) alpha-Isopropylmalate <=> (2R,3S)-3-Isopropylmalate. alpha-Isopropylmalate <=> 2-Isopropylmaleate + H2O (R03968, EC 4.2.1.33). Catalysed by 3-isopropylmalate/(R)-2-methylmalate dehydratase large subunit: AI20_14845; 3-isopropylmalate/(R)-2-methylmalate dehydratase small subunit: leuD (AI20_14850). Then: (2R,3S)-3-Isopropylmalate <=> 2-Isopropylmaleate + H2O (R04001, EC 4.2.1.33). Catalysed by 3-isopropylmalate/(R)-2-methylmalate dehydratase large subunit: AI20_14845; 3-isopropylmalate/(R)-2-methylmalate dehydratase small subunit: leuD.
3) (2R,3S)-3-Isopropylmalate => 4-Methyl-2-oxopentanoate. (2R,3S)-3-Isopropylmalate + NAD+ <=> (2S)-2-Isopropyl-3-oxosuccinate + NADH + H+ (R04426, EC 1.1.1.85). Catalysed by 3-isopropylmalate dehydrogenase: AI20_14840. Then: 4-Methyl-2-oxopentanoate + CO2 <=> (2S)-2-Isopropyl-3-oxosuccinate (R01652). Non-enzymatic.

Reaction sequence 3 (genes listed for only part of it)
1) Pyruvate => (R)-2-Methylmalate. Reaction R07399. No gene is listed for this step.
2) (R)-2-Methylmalate => 2-Methylmaleate. (R)-2-Methylmalate <=> 2-Methylmaleate + H2O (R03896, EC 4.2.1.35). Catalysed by 3-isopropylmalate/(R)-2-methylmalate dehydratase large subunit: AI20_14845; 3-isopropylmalate/(R)-2-methylmalate dehydratase small subunit: leuD.
3) 2-Methylmaleate => D-erythro-3-Methylmalate. 2-Methylmaleate + H2O <=> D-erythro-3-Methylmalate (R03898, EC 4.2.1.35). Catalysed by 3-isopropylmalate/(R)-2-methylmalate dehydratase large subunit: AI20_14845; 3-isopropylmalate/(R)-2-methylmalate dehydratase small subunit: leuD.
4) D-erythro-3-Methylmalate => 2-Oxobutanoate. 2-Oxobutanoate + CO2 + NADH + H+ <=> D-erythro-3-Methylmalate + NAD+ (R00994, EC 1.1.1.85). Catalysed by 3-isopropylmalate dehydrogenase: AI20_14840.

Further reactions
- L-Threonine => 2-Oxobutanoate. L-Threonine <=> 2-Oxobutanoate + Ammonia (R00996, EC 4.3.1.19). Catalysed by threonine dehydratase: AI20_20040.
- 3-Methyl-2-oxobutanoic acid <=> L-Valine. L-Valine + Pyruvate <=> 3-Methyl-2-oxobutanoic acid + L-Alanine (R01215, EC 2.6.1.66). Catalysed by valine--pyruvate aminotransferase: avtA (AI20_19405); alanine-synthesizing transaminase: AI20_06320.
- L-Leucine <=> 4-Methyl-2-oxopentanoate. L-Leucine + 2-Oxoglutarate <=> 4-Methyl-2-oxopentanoate + L-Glutamate (R01090, EC 2.6.1.42). Catalysed by branched-chain amino acid aminotransferase: AI20_20030.

The pathway described above: Valine, leucine and isoleucine biosynthesis - Aeromonas hydrophila YL17
KEGG pathway ahd00290
Class: Metabolism > Amino acid metabolism

Modules complete in this genome
- Valine/isoleucine biosynthesis, pyruvate => valine / 2-oxobutanoate => isoleucine (M00019)
- Isoleucine biosynthesis, threonine => 2-oxobutanoate => isoleucine (M00570)
- Leucine biosynthesis, 2-oxoisovalerate => 2-oxoisocaproate (M00432)
